One subsystem of Lactobacillus brevis ATCC 367 (Tjmoutinho/Lactobacillus), a genome-scale metabolic model of Levilactobacillus brevis ATCC 367: 3 reactions.
The model file names no subsystems; reactions are grouped by the subsystem or pathway that their identifiers have in BiGG, VMH, KEGG or MetaCyc, so a group may be only a fragment of its pathway.

1. rxn03012, EC 3.5.99.-
   L-2-Amino-6-oxopimelate => H2O + H+ + tetrahydrodipicolinate  (cytosol)

2. UDP-N-acetylmuramoyl-L-alanyl-D-glutamate:(L)-meso-2,6-diaminoheptanedioate gamma-ligase (ADP-forming), EC 6.3.2.13
   ATP + meso-2,6-Diaminopimelate + UDP-N-acetylmuramoyl-L-alanyl-D-glutamate => ADP + Phosphate + H+ + UDP-N-acetylmuramoyl-L-alanyl-D-gamma-glutamyl-meso-2-6-diaminopimelate  (cytosol)

3. UDP-N-acetylmuramoyl-L-alanyl-D-glutamyl-meso-2,6-diaminoheptanedioate:D-alanyl-D-alanine ligase(ADP-forming), EC 6.3.2.10, 6.3.2.15
   ATP + Ala-Ala + UDP-N-acetylmuramoyl-L-alanyl-D-gamma-glutamyl-meso-2-6-diaminopimelate => ADP + Phosphate + H+ + UDP-N-acetylmuramoyl-L-alanyl-D-glutamyl-6-carboxy-L-lysyl-D-alanyl- D-alanine  (cytosol)

Subsystem: Lysine biosynthesis